Enterobacter-Hormaechei (paromita98/RECONSTRUCTION-OF-GENOME-SCALE-METABOLIC-MODEL): chlorpyrifos degradation
Organism: Enterobacter hormaechei
3 reactions and 1 gene.

reaction | equation | compartment | EC | gene rule | PMID
rxn03721_c0: rxn03721 | H2O + DNTP <=> H+ + PNP + DETP | cytosol | 3.1.8.1 | NZ_CP035385_1_4609551_4608229 | -
rxn03837_c0: rxn03837 | H2O + Paraoxon <=> H+ + PNP + Diethylphosphoric acid | cytosol | 3.1.8.1 | NZ_CP035385_1_4609551_4608229 | -
rxn11584_c0: rxn11584 | H2O + Aryl dialkyl phosphate <=> H+ + Phenol + Dialkyl phosphate | cytosol | 3.1.8.1 | NZ_CP035385_1_4609551_4608229 | -